ecModel_batch (SysBioChalmers/EnzymeConstrained_humanModels): ROS detoxification
Organism: Homo sapiens
9 reactions and 3 genes.

reaction | equation | compartment | EC | gene rule | PMID
HMR_4767 | bilirubin + bilirubin-bisglucuronoside → 2 bilirubin-monoglucuronoside | endoplasmic reticulum | 2.4.1.95 | - | -
(arm) | 2 H+ + 2 O2- → pmet_HMR_3960 | cytosol | - | SOD2 or SOD1 | -
(No1) | pmet_HMR_3960 [cytosol] + 1.3889e-08 prot_P04179 [extracellular] → H2O2 [cytosol] + O2 [cytosol] | several | - | SOD2 | -
(No2) | pmet_HMR_3960 [cytosol] + 1.3889e-08 prot_P00441 [extracellular] → H2O2 [cytosol] + O2 [cytosol] | several | - | SOD1 | -
(No1) | 2 H2O2 [cytosol] + 2.5602e-09 prot_P04040 [extracellular] → 2 H2O [cytosol] + O2 [cytosol] | several | - | CAT | -
(No1) | 2 H2O2 [mitochondria] + 2.5602e-09 prot_P04040 [extracellular] → 2 H2O [mitochondria] + O2 [mitochondria] | several | - | CAT | -
(No1) | 2 H+ [mitochondria] + 2 O2- [mitochondria] + 1.3889e-08 prot_P04179 [extracellular] → H2O2 [mitochondria] + O2 [mitochondria] | several | - | SOD2 | -
(No1) | 2 H+ [nucleus] + 2 O2- [nucleus] + 1.3889e-08 prot_P00441 [extracellular] → H2O2 [nucleus] + O2 [nucleus] | several | - | SOD1 | -
(No1) | 2 H+ [peroxisome] + 2 O2- [peroxisome] + 1.3889e-08 prot_P00441 [extracellular] → H2O2 [peroxisome] + O2 [peroxisome] | several | - | SOD1 | -